AGORA2 Escherichia coli 042: Cell wall biosynthesis
Organism: Escherichia coli 042
39 reactions and 36 genes.

reaction | equation | compartment | EC | gene rule | PMID
CDPEAS: R07384 | CMP + 2 H+ + Plasmenylethanolamine ⇌ 1-Alkenyl-2-acylglycerol + CDP-ethanolamine(1-) | cytosol | - | EC042_RS00495 or WP_000964134.1 | -
ETHAAL: Ethanolamine ammonia-lyase | Ethanolamine → Acetaldehyde + Ammonium | cytosol | 4.3.1.7 | EC042_RS14185 or (EC042_RS14180 or WP_000372321.1) or (EC042_RS06320 or WP_000423742.1) | -
ETHAP: Ethanolamine phosphorylase | Ethanolamine + phosphate → (2-Aminoethyl)phosphonate + Hydrogen peroxide | cytosol | 4.99.1.- | EC042_RS19345 | -
G1PACT: glucosamine-1-phosphate N-acetyltransferase | Acetyl-CoA + D-Glucosamine 1-phosphate → N-Acetyl-D-glucosamine 1-phosphate + CoA + H+ | cytosol | 2.3.1.157 | 216592.3.4267_5_4.peg | -
GLNSP1: glutamine synthetase (uaaAgld) | ATP + Ammonium + Undecaprenyl-diphospho-N-acetylmuramoyl-(N-acetylglucosamine)-L-alanyl-D-glutamyl-L-lysyl-D-alanyl-D-alanine → ADP + H+ + phosphate + Undecaprenyl-diphospho-N-acetylmuramoyl-(N-acetylglucosamine)-L-alanyl-D-glutaminyl-L-lysyl-D-alanyl-D-alanine | cytosol | 6.3.1.2 | EC042_RS22615 | -
HBCD: 3-hydroxybutyryl-CoA dehydrogenase | 3-hydroxyadipyl-CoA + NAD+ → 2 H+ + NADH + 3-Oxoadipyl-CoA | cytosol | 1.1.1.157 | - | -
HDG3PACT: Hexadecanoyl(palmitoyl)-glycerol-3-phosphate O-acyltransferase | Glycerol 3-phosphate + fa6coa,Iso-C16:0 CoA Isohexadecanoyl-CoA ⇌ 1-hexadecanoyl-sn-glycerol 3-phosphate + CoA | cytosol | - | (WP_001272796.1 or EC042_RS23575) or (EC042_RS06110 and EC042_RS17875) | -
PGAMT: phosphoglucosamine mutase | D-Glucosamine 1-phosphate ⇌ D-Glucosamine 6-phosphate | cytosol | 5.4.2.10 | 216592.3.3600_3.peg | -
SGAT: Stearoyl-glycerol-3-phosphate O-acyltransferase | Glycerol 3-phosphate + Stearoyl-CoA (n-C18:0CoA) → 1-octadecanoyl-sn-glycerol 3-phosphate + CoA | cytosol | - | (EC042_RS23575 or WP_001272796.1) or (EC042_RS06110 and EC042_RS17875) | -
TDG3PACT: Tetradecanoyl-CoA(myristoyl)-glycerol-3-phosphate O-acyltransferase | Glycerol 3-phosphate + Tetradecanoyl-CoA (n-C14:0CoA) ⇌ 1-tetradecanoyl-sn-glycerol 3-phosphate + CoA | cytosol | - | (EC042_RS23575 or WP_001272796.1) or (EC042_RS06110 and EC042_RS17875) | -
TDPAGTA: dTDP-4-amino-4,6-dideoxy-D-glucose transaminase | dTDP-4-dehydro-6-deoxy-alpha-D-glucose(2-) + L-glutamate → 2-Oxoglutarate + dTDP-4-amino-4,6-dideoxy-D-galactose | cytosol | 2.6.1.59 | EC042_RS22185 | -
TDPADGAT: dTDP-4-amino-4,6-dideoxy-D-glucose acetyltransferase | Acetyl-CoA + dTDP-4-amino-4,6-dideoxy-D-galactose → CoA + dTDP-4-acetamido-4,6-dideoxy-D-galactose + H+ | cytosol | 2.3.1.210 | EC042_RS22180 | -
TDPDRE: DTDP-4-Dehydrorhamnose 3, 5-Epimerase | dTDP-4-dehydro-6-deoxy-alpha-D-glucose(2-) → dTDP-4-dehydro-6-deoxy-L-mannose(2-) | cytosol | 5.1.3.13 | - | -
TECA5S140: myristoyl-lipoteichoic acid synthesis (n=24), linked, N-acetylglucosamine substituted | Myristoyllipoteichoic acid (n=24), linked, unsubstituted + 24 UDP-N-acetyl-alpha-D-glucosamine(2-) ⇌ 24 H+ + Myristoyllipoteichoic acid (n=24), linked, N-acetyl-D-glucosamine + 24 UDP | cytosol | 2.7.8.- | EC042_RS22150 | -
TECA5S160: palmitoyl-lipoteichoic acid synthesis (n=24), linked, N-acetylglucosamine substituted | Palmitoyllipoteichoic acid (n=24), linked, unsubstituted + 24 UDP-N-acetyl-alpha-D-glucosamine(2-) ⇌ 24 H+ + Palmitoyllipoteichoic acid (n=24), linked, N-acetyl-D-glucosamine + 24 UDP | cytosol | 2.7.8.- | EC042_RS22150 | -
TECA5S180: stearoyl-lipoteichoic acid synthesis (n=24), linked, N-acetylglucosamine substituted | Stearoyllipoteichoic acid (n=24), linked, unsubstituted + 24 UDP-N-acetyl-alpha-D-glucosamine(2-) ⇌ 24 H+ + Stearoyllipoteichoic acid (n=24), linked, N-acetyl-D-glucosamine + 24 UDP | cytosol | 2.7.8.- | EC042_RS22150 | -
TECA5SAI15: anteisopentadecanoyl-lipoteichoic acid synthesis (n=24), linked, N-acetylglucosamine substituted | Anteisopentadecanoyllipoteichoic acid (n=24), linked, unsubstituted + 24 UDP-N-acetyl-alpha-D-glucosamine(2-) ⇌ Anteisopentadecanoyllipoteichoic acid (n=24), linked, N-acetyl-D-glucosamine + 24 H+ + 24 UDP | cytosol | 2.7.8.- | EC042_RS22150 | -
TECA5SAI17: anteisoheptadecanoyl-lipoteichoic acid synthesis (n=24), linked, N-acetylglucosamine substituted | Anteisoheptadecanoyllipoteichoic acid (n=24), linked, unsubstituted + 24 UDP-N-acetyl-alpha-D-glucosamine(2-) ⇌ Anteisoheptadecanoyllipoteichoic acid (n=24), linked, N-acetyl-D-glucosamine + 24 H+ + 24 UDP | cytosol | 2.7.8.- | EC042_RS22150 | -
TECA5SI14: isotetradecanoyl-lipoteichoic acid synthesis (n=24), linked, N-acetylglucosamine substituted | Isotetradecanoyllipoteichoic acid (n=24), linked, unsubstituted + 24 UDP-N-acetyl-alpha-D-glucosamine(2-) ⇌ 24 H+ + Isotetradecanoyllipoteichoic acid (n=24), linked, N-acetyl-D-glucosamine + 24 UDP | cytosol | 2.7.8.- | EC042_RS22150 | -
TECA5SI15: isopentadecanoyl-lipoteichoic acid synthesis (n=24), linked, N-acetylglucosamine substituted | Isopentadecanoyllipoteichoic acid (n=24), linked, unsubstituted + 24 UDP-N-acetyl-alpha-D-glucosamine(2-) ⇌ 24 H+ + Isopentadecanoyllipoteichoic acid (n=24), linked, N-acetyl-D-glucosamine + 24 UDP | cytosol | 2.7.8.- | EC042_RS22150 | -
TECA5SI16: isohexadecanoyl-lipoteichoic acid synthesis (n=24), linked, N-acetylglucosamine substituted | Isohexadecanoyllipoteichoic acid (n=24), linked, unsubstituted + 24 UDP-N-acetyl-alpha-D-glucosamine(2-) ⇌ 24 H+ + Isohexadecanoyllipoteichoic acid (n=24), linked, N-acetyl-D-glucosamine + 24 UDP | cytosol | 2.7.8.- | EC042_RS22150 | -
TECA5SI17: isoheptadecanoyl-lipoteichoic acid synthesis (n=24), linked, N-acetylglucosamine substituted | Isoheptadecanoyllipoteichoic acid (n=24), linked, unsubstituted + 24 UDP-N-acetyl-alpha-D-glucosamine(2-) ⇌ 24 H+ + Isoheptadecanoyllipoteichoic acid (n=24), linked, N-acetyl-D-glucosamine + 24 UDP | cytosol | 2.7.8.- | EC042_RS22150 | -
UAPGR: UDP-N-acetylenolpyruvoylglucosamine reductase | H+ + NADPH + UDP-N-acetyl-3-O-(1-carboxyvinyl)-D-glucosamine → NADP+ + UDP-N-acetylmuramate | cytosol | 1.1.1.158 | WP_001016668.1 or EC042_RS23180 | -
UAMAS: UDP-N-acetylmuramoyl-L-alanine synthetase | L-alanine + ATP + UDP-N-acetylmuramate → ADP + H+ + phosphate + UDP-N-acetylmuramoyl-L-alanine | cytosol | 6.3.2.8 | EC042_RS00515 or (WP_000044833.1 or WP_000919231.1) | -
UAMAGS: UDP-N-acetylmuramoyl-L-alanyl-D-glutamate synthetase | ATP + D-Glutamate + UDP-N-acetylmuramoyl-L-alanine → ADP + H+ + phosphate + UDP-N-acetylmuramoyl-L-alanyl-D-glutamate | cytosol | 6.3.2.9 | EC042_RS00500 | -
AMAGLL: UDP-N-acetylmuramoyl-L-alanyl-D-glutamate:L-lysine ligase | ATP + L-lysine + UDP-N-acetylmuramoyl-L-alanyl-D-glutamate ⇌ ADP + H+ + phosphate + UDP-N-acetylmuramoyl-L-alanyl-alpha-D-glutamyl-L-lysine | cytosol | - | WP_000192748.1 or EC042_RS16675 | -
UAAGDS: UDP-N-acetylmuramoyl-L-alanyl-D-glutamyl-meso-2,6-diaminopimelate synthetase | meso-2,6-Diaminoheptanedioate + ATP + UDP-N-acetylmuramoyl-L-alanyl-D-glutamate → ADP + H+ + phosphate + UDP-N-acetylmuramoyl-L-alanyl-D-gamma-glutamyl-meso-2,6-diaminopimelate | cytosol | 6.3.2.13 | EC042_RS00485 | -
UGMDDS: UDP-N-acetylmuramoyl-L-alanyl-D-glutamyl-meso-2,6-diaminopimeloyl-D-alanyl-D-alanine synthetase | D-Alanyl-D-alanine + ATP + UDP-N-acetylmuramoyl-L-alanyl-D-gamma-glutamyl-meso-2,6-diaminopimelate → ADP + H+ + phosphate + UDP-N-acetylmuramoyl-L-alanyl-D-glutamyl-meso-2,6-diaminopimeloyl-D-alanyl-D-alanine | cytosol | 6.3.2.15 | - | -
PAPPT3: phospho-N-acetylmuramoyl-pentapeptide-transferase (meso-2,6-diaminopimelate) | Undecaprenyl phosphate + UDP-N-acetylmuramoyl-L-alanyl-D-glutamyl-meso-2,6-diaminopimeloyl-D-alanyl-D-alanine → Undecaprenyl-diphospho-N-acetylmuramoyl-L-alanyl-D-glutamyl-meso-2,6-diaminopimeloyl-D-alanyl-D-alanine + UMP | cytosol | 2.7.8.13 | EC042_RS00495 or WP_000964134.1 | -
UAGPT3: UDP-N-acetylglucosamine-N-acetylmuramyl-(pentapeptide)pyrophosphoryl-undecaprenol N-acetylglucosamine transferase | UDP-N-acetyl-alpha-D-glucosamine(2-) + Undecaprenyl-diphospho-N-acetylmuramoyl-L-alanyl-D-glutamyl-meso-2,6-diaminopimeloyl-D-alanyl-D-alanine → H+ + Undecaprenyl-diphospho-N-acetylmuramoyl-(N-acetylglucosamine)-L-ala-D-glu-meso-2,6-diaminopimeloyl-D-ala-D-ala + UDP | cytosol | 2.4.1.227 | EC042_RS00510 or WP_000016559.1 | -
GLNSP3: glutamine synthetase (uaagmda) | ATP + Ammonium + Undecaprenyl-diphospho-N-acetylmuramoyl-(N-acetylglucosamine)-L-ala-D-glu-meso-2,6-diaminopimeloyl-D-ala-D-ala → ADP + H+ + phosphate + Undecaprenyl-diphospho-N-acetylmuramoyl-(N-acetylglucosamine)-L-alanyl-D-glutaminyl-meso-2,6-diaminopimeloyl-D-alanyl-D-alanine | cytosol | 6.3.1.2 | EC042_RS22615 | -
PEPGLY: Peptidoglycan subunit synthesis | Peptidoglycan polymer (n-1 subunits) + H+ + Undecaprenyl-diphospho-N-acetylmuramoyl-(N-acetylglucosamine)-L-ala-D-glu-meso-2,6-diaminopimeloyl-D-ala-D-ala → Peptidoglycan polymer (n subunits) + CO2 + Undecaprenyl diphosphate | cytosol | - | EC042_RS00800 or EC042_RS19480 | -
UDCPDP: undecaprenyl-diphosphatase | H2O + Undecaprenyl diphosphate → H+ + phosphate + Undecaprenyl phosphate | cytosol | 3.6.1.27 | WP_001558888.1 or WP_014639310.1 or EC042_RS17865 | -
ACGAMT: UDP-N-acetylglucosamine:undecaprenylphosphate N-acetylglucosamine -1-phosphate transferase | UDP-N-acetyl-alpha-D-glucosamine(2-) + Undecaprenyl phosphate → UMP + Undecaprenyl diphospho N-acetyl-glucosamine | cytosol | 2.7.8.33 | EC042_RS22150 | -
PAPPT2: phospho-N-acetylmuramoyl-pentapeptide-transferase (gamma-glutamate) | UDP-N-acetylmuramoyl-L-alanyl-gamma-D-glutamyl-L-lysyl-D-alanyl-D-alanine + Undecaprenyl phosphate → Undecaprenyl-diphospho-N-acetylmuramoyl-L-alanyl-gamma-D-glutamyl-L-lysyl-D-alanyl-D-alanine + UMP | cytosol | 2.7.8.13 | WP_000964134.1 or EC042_RS00495 | -
UAGPT2: UDP-N-acetylglucosamine-N-acetylmuramyl-(pentapeptide)pyrophosphoryl-undecaprenol N-acetylglucosamine transferase | Undecaprenyl-diphospho-N-acetylmuramoyl-L-alanyl-gamma-D-glutamyl-L-lysyl-D-alanyl-D-alanine + UDP-N-acetyl-alpha-D-glucosamine(2-) → H+ + Undecaprenyl-diphospho-N-acetylmuramoyl-(N-acetylglucosamine)-L-alanyl-gamma-D-glutamyl-L-lysyl-D-alanyl-D-alanine + UDP | cytosol | 2.4.1.227 | EC042_RS00510 or WP_000016559.1 | -
GLNSP2: glutamine synthetase (uaaGgla) | ATP + Ammonium + Undecaprenyl-diphospho-N-acetylmuramoyl-(N-acetylglucosamine)-L-alanyl-gamma-D-glutamyl-L-lysyl-D-alanyl-D-alanine → ADP + H+ + phosphate + Undecaprenyl-diphospho-N-acetylmuramoyl-(N-acetylglucosamine)-L-alanyl-D-isoglutaminyl-L-lysyl-D-alanyl-D-alanine | cytosol | 6.3.1.2 | EC042_RS22615 | -
UDCPDPS: Undecaprenyl diphosphate synthase | Farnesyl diphosphate + 8 Isopentenyl diphosphate → 8 Diphosphate + Undecaprenyl diphosphate | cytosol | 2.5.1.31 | EC042_RS00915 | -
URFGTT | 2-Octaprenyl-6-methoxy-1,4-benzoquinone + S-Adenosyl-L-methionine → 2-Octaprenyl-3-methyl-6-methoxy-1,4-benzoquinone + S-Adenosyl-L-homocysteine + H+ | cytosol | 2.1.1.- | 216592.3.4366_13.peg | -